1629719.0 (lanl/friendlyNets): ubiquinol-8 biosynthesis (eukaryotic)
Organism: Clostridiaceae bacterium BRH_c20a
3 reactions.
The model file names no subsystems; reactions are grouped by the subsystem or pathway that their identifiers have in BiGG, VMH, KEGG or MetaCyc, so a group may be only a fragment of its pathway.

- NADPH + O2 + H+ + 3-Octaprenyl-4-hydroxybenzoate -> 3,4-dihydroxy-5-all-trans-octaprenylbenzoate + H2O + NADP in the cytosol. RXN-9277 (EC 1.14.13.-), no gene assigned.
- S-Adenosyl-L-methionine + 3,4-dihydroxy-5-all-trans-octaprenylbenzoate -> S-Adenosyl-homocysteine + H+ + 3-(3,7,11,15,19,23-octamethyltetracosa-2,6,10,14,18,22-hexaenyl) -4-hydroxy-5-methoxy-benzoic acid in the cytosol. 3-octaprenyl-4,5-dihydroxybenzoate methyltransferase (EC 2.1.1.114), no gene assigned.
- 3-(3,7,11,15,19,23-octamethyltetracosa-2,6,10,14,18,22-hexaenyl) -4-hydroxy-5-methoxy-benzoic acid + H+ -> CO2 + 2-Octaprenyl-6-methoxyphenol in the cytosol. RXN-9283 (EC 4.1.1.-), no gene assigned.